A KEGG organism pathway
Organism: Staphylococcus xylosus C2a (Prokaryotes > Bacteria > Bacilli > Staphylococcus)
Genes are placed on KEGG's reference pathway by orthology. The organism may not use every step.

Reactions:
* Nicotinate D-ribonucleotide <=> Deamino-NAD+. ATP + Nicotinate D-ribonucleotide <=> Diphosphate + Deamino-NAD+ (R03005, EC 2.7.7.18). Catalysed by nicotinate-nucleotide adenylyltransferase: nadD (SXYL_01263).
* Deamino-NAD+ => NAD+. ATP + Deamino-NAD+ + Ammonia <=> AMP + Diphosphate + NAD+ (R00189, EC 6.3.1.5). Catalysed by NAD+ synthase: nadE (SXYL_00925).
* Succinate semialdehyde => Succinate. Succinate semialdehyde + NAD+ + H2O <=> Succinate + NADH + H+ (R00713, EC 1.2.1.16). Catalysed by succinate-semialdehyde dehydrogenase / glutarate-semialdehyde dehydrogenase: gabD (SXYL_00108), SXYL_00218.
* Succinate semialdehyde => Succinate. Succinate semialdehyde + NADP+ + H2O <=> Succinate + NADPH + H+ (R00714, EC 1.2.1.16, 1.2.1.79). Catalysed by succinate-semialdehyde dehydrogenase / glutarate-semialdehyde dehydrogenase: gabD, SXYL_00218.
* Nicotinate D-ribonucleotide <=> Nicotinate. Nicotinate D-ribonucleotide + Diphosphate + ADP + Orthophosphate <=> Nicotinate + 5-Phospho-alpha-D-ribose 1-diphosphate + ATP + H2O + H+ (R01724, EC 6.3.4.21). Catalysed by nicotinate phosphoribosyltransferase: SXYL_00924.
* Nicotinate D-ribonucleoside <=> Nicotinate. Nicotinate D-ribonucleoside + Orthophosphate <=> Nicotinate + alpha-D-Ribose 1-phosphate + H+ (R02295, EC 2.4.2.1). Catalysed by purine-nucleoside phosphorylase: deoD (SXYL_00794).
* Nicotinamide D-ribonucleotide <=> NAD+. ATP + Nicotinamide D-ribonucleotide <=> Diphosphate + NAD+ (R00137, EC 2.7.7.18). Catalysed by nicotinate-nucleotide adenylyltransferase: nadD.
* NAD+ => NADP+. ATP + NAD+ <=> ADP + NADP+ (R00104, EC 2.7.1.23). Catalysed by NAD+ kinase: nadK (SXYL_01925).
* NAD+ => Nicotinamide. NAD+ + Histone N6-acetyl-L-lysine + H2O <=> Nicotinamide + Histone-L-lysine + O-Acetyl-ADP-ribose + H+ (R10633, EC 2.3.1.286). Catalysed by NAD-dependent protein deacetylase/lipoamidase: cobB (SXYL_00067).
* NAD+ => Nicotinamide. NAD+ + Protein N6-acetyl-L-lysine + H2O <=> Nicotinamide + Protein lysine + O-Acetyl-ADP-ribose + H+ (R10634, EC 2.3.1.286). Catalysed by NAD-dependent protein deacetylase/lipoamidase: cobB.
* Nicotinamide-beta-riboside <=> Nicotinamide. Nicotinamide-beta-riboside + Orthophosphate <=> Nicotinamide + alpha-D-Ribose 1-phosphate (R02294, EC 2.4.2.1). Catalysed by purine-nucleoside phosphorylase: deoD.

This pathway is Nicotinate and nicotinamide metabolism - Staphylococcus xylosus C2a.
KEGG pathway sxo00760
Class: Metabolism > Metabolism of cofactors and vitamins
